# Citrate cycle (TCA cycle) - Rickettsia prowazekii Rp22
KEGG pathway rpq00020
Organism: Rickettsia prowazekii Rp22 (Prokaryotes > Bacteria > Alphaproteobacteria > Rickettsia)
Derived from the reference map by orthology, which does not show that the pathway is active here.
Class: Metabolism > Carbohydrate metabolism

Citrate cycle (TCA cycle, Krebs cycle) (module M00009, complete in this genome):
1. Acetyl-CoA + Oxaloacetate <=> Citrate. Citrate + CoA <=> Acetyl-CoA + H2O + Oxaloacetate (R00351, EC 2.3.3.1). Catalysed by citrate synthase: gltA (rpr22_CDS824).
2. Citrate <=> Isocitrate. Citrate <=> cis-Aconitate + H2O (R01325, EC 4.2.1.3). Catalysed by aconitate hydratase: acnA (rpr22_CDS780). Then: Isocitrate <=> cis-Aconitate + H2O (R01900, EC 4.2.1.3). Catalysed by aconitate hydratase: acnA. Alternatively: Citrate <=> Isocitrate (R01324, EC 4.2.1.3). Catalysed by aconitate hydratase: acnA.
3. Isocitrate => 2-Oxoglutarate. Isocitrate + NADP+ <=> Oxalosuccinate + NADPH + H+ (R01899, EC 1.1.1.42). Catalysed by isocitrate dehydrogenase: icd (rpr22_CDS259). Then: Oxalosuccinate <=> 2-Oxoglutarate + CO2 (R00268, EC 1.1.1.42). Catalysed by isocitrate dehydrogenase: icd. Alternatively: Isocitrate + NADP+ <=> 2-Oxoglutarate + CO2 + NADPH + H+ (R00267, EC 1.1.1.42). Catalysed by isocitrate dehydrogenase: icd.
4. 2-Oxoglutarate + Enzyme N6-(lipoyl)lysine => [Dihydrolipoyllysine-residue succinyltransferase] S-succinyldihydrolipoyllysine. 2-Oxoglutarate + Thiamin diphosphate <=> 3-Carboxy-1-hydroxypropyl-ThPP + CO2 (R00621, EC 1.2.4.2). Catalysed by 2-oxoglutarate dehydrogenase E1 component: sucA (rpr22_CDS172). Then: 3-Carboxy-1-hydroxypropyl-ThPP + Enzyme N6-(lipoyl)lysine <=> [Dihydrolipoyllysine-residue succinyltransferase] S-succinyldihydrolipoyllysine + Thiamin diphosphate (R03316, EC 1.2.4.2). Catalysed by 2-oxoglutarate dehydrogenase E1 component: sucA. Alternatively: 2-Oxoglutarate + Enzyme N6-(lipoyl)lysine <=> [Dihydrolipoyllysine-residue succinyltransferase] S-succinyldihydrolipoyllysine + CO2 (R01700, EC 1.2.4.2). Catalysed by 2-oxoglutarate dehydrogenase E1 component: sucA.
5. [Dihydrolipoyllysine-residue succinyltransferase] S-succinyldihydrolipoyllysine <=> Succinyl-CoA + Enzyme N6-(dihydrolipoyl)lysine. Succinyl-CoA + Enzyme N6-(dihydrolipoyl)lysine <=> CoA + [Dihydrolipoyllysine-residue succinyltransferase] S-succinyldihydrolipoyllysine (R02570, EC 2.3.1.61). Catalysed by 2-oxoglutarate dehydrogenase E2 component (dihydrolipoamide succinyltransferase): sucB (rpr22_CDS171).
6. Enzyme N6-(dihydrolipoyl)lysine <=> Enzyme N6-(lipoyl)lysine. Enzyme N6-(dihydrolipoyl)lysine + NAD+ <=> Enzyme N6-(lipoyl)lysine + NADH + H+ (R07618, EC 1.8.1.4). Catalysed by dihydrolipoyl dehydrogenase: lpdA1 (rpr22_CDS786), lpdA2 (rpr22_CDS450).
7. Succinyl-CoA <=> Succinate. ATP + Succinate + CoA <=> ADP + Orthophosphate + Succinyl-CoA (R00405, EC 6.2.1.5). Catalysed by succinyl-CoA synthetase alpha subunit: sucD (rpr22_CDS422); succinyl-CoA synthetase beta subunit: sucC (rpr22_CDS423).
8. Succinate <=> Fumarate. Quinone + Succinate <=> Hydroquinone + Fumarate (R02164, EC 1.3.5.1). Catalysed by succinate dehydrogenase flavoprotein subunit: sdhA (rpr22_CDS122); succinate dehydrogenase iron-sulfur subunit: sdhB (rpr22_CDS042); succinate dehydrogenase cytochrome b subunit: sdhC (rpr22_CDS120); succinate dehydrogenase membrane anchor subunit: sdhD (rpr22_CDS121).
9. Fumarate <=> (S)-Malate. (S)-Malate <=> Fumarate + H2O (R01082, EC 4.2.1.2). Catalysed by fumarate hydratase, class II: fumC (rpr22_CDS642).
10. (S)-Malate <=> Oxaloacetate. (S)-Malate + NAD+ <=> Oxaloacetate + NADH + H+ (R00342, EC 1.1.1.37). Catalysed by malate dehydrogenase: mdh (rpr22_CDS368).

Pyruvate oxidation, pyruvate => acetyl-CoA (module M00307, complete in this genome):
1. Pyruvate + Thiamin diphosphate => 2-(alpha-Hydroxyethyl)thiamine diphosphate. Pyruvate + Thiamin diphosphate <=> 2-(alpha-Hydroxyethyl)thiamine diphosphate + CO2 (R00014, EC 1.2.4.1). Catalysed by pyruvate dehydrogenase E1 component subunit alpha: pdhA (rpr22_CDS255); pyruvate dehydrogenase E1 component subunit beta: pdhB (rpr22_CDS256).
2. 2-(alpha-Hydroxyethyl)thiamine diphosphate + Enzyme N6-(lipoyl)lysine <=> [Dihydrolipoyllysine-residue acetyltransferase] S-acetyldihydrolipoyllysine + Thiamin diphosphate (R03270, EC 1.2.4.1). Catalysed by pyruvate dehydrogenase E1 component subunit alpha: pdhA; pyruvate dehydrogenase E1 component subunit beta: pdhB.
3. [Dihydrolipoyllysine-residue acetyltransferase] S-acetyldihydrolipoyllysine <=> Acetyl-CoA + Enzyme N6-(dihydrolipoyl)lysine. Acetyl-CoA + Enzyme N6-(dihydrolipoyl)lysine <=> CoA + [Dihydrolipoyllysine-residue acetyltransferase] S-acetyldihydrolipoyllysine (R02569, EC 2.3.1.12). Catalysed by pyruvate dehydrogenase E2 component (dihydrolipoyllysine-residue acetyltransferase): pdhC (rpr22_CDS511).
Alternative to steps 1-3: Pyruvate => Acetyl-CoA. Pyruvate + CoA + NAD+ <=> Acetyl-CoA + CO2 + NADH + H+ (R00209, EC 1.2.1.104). Catalysed by pyruvate dehydrogenase E1 component subunit alpha: pdhA; pyruvate dehydrogenase E1 component subunit beta: pdhB; dihydrolipoyl dehydrogenase: lpdA1, lpdA2; pyruvate dehydrogenase E2 component (dihydrolipoyllysine-residue acetyltransferase): pdhC.
4. Enzyme N6-(dihydrolipoyl)lysine <=> Enzyme N6-(lipoyl)lysine. Reaction R07618 (lpdA1, lpdA2), as in step 6 of module M00009.

Modules complete in this genome:
Citrate cycle, first carbon oxidation, oxaloacetate => 2-oxoglutarate (M00010)
Citrate cycle, second carbon oxidation, 2-oxoglutarate => oxaloacetate (M00011)
Citrate cycle (TCA cycle, Krebs cycle) (M00009)
Pyruvate oxidation, pyruvate => acetyl-CoA (M00307)
